Transport, periplasmatic in Yersinia enterocolitica IP 10393 (part 2 of 2)
Subsystem of AGORA2 Yersinia enterocolitica IP 10393, a genome-scale metabolic model of Yersinia enterocolitica IP 10393, version 2.01. It holds 340 reactions.

reaction | equation | compartment | EC | gene rule | PMID
GLYPROtex: Glycylproline diffusion extracellular to periplasm | Glycylproline [extracellular space] ⇌ Glycylproline [periplasm] | several | - | - | -
GLYPROabcpp: Glycyl-L-proline transport via ABC system, periplasmatic | ATP [cytosol] + Glycylproline [periplasm] + H2O [cytosol] → ADP [cytosol] + Glycylproline [cytosol] + H+ [cytosol] + phosphate [cytosol] | several | - | - | -
GLYTYRtex: Glycyl-L-tyrosine diffusion extracellular to periplasm | Glycyl-L-tyrosine [extracellular space] ⇌ Glycyl-L-tyrosine [periplasm] | several | - | - | -
GLYTYRabcpp: Glycyl-L-tyrosine transport via ABC system, periplasmatic | ATP [cytosol] + Glycyl-L-tyrosine [periplasm] + H2O [cytosol] → ADP [cytosol] + Glycyl-L-tyrosine [cytosol] + H+ [cytosol] + phosphate [cytosol] | several | - | - | -
GLYtex: Glycine diffusion extracellular to periplasm | Glycine [extracellular space] ⇌ Glycine [periplasm] | several | - | - | -
GLYt2rpp: Glycine Reversible Transport via Proton Symport, periplasmatic | Glycine [periplasm] + H+ [periplasm] ⇌ Glycine [cytosol] + H+ [cytosol] | several | - | - | -
H2Otex: Water diffusion extracellular to periplasm | H2O [extracellular space] ⇌ H2O [periplasm] | several | - | - | -
H2Otpp: H2O Transport via Diffusion, periplasmatic | H2O [periplasm] ⇌ H2O [cytosol] | several | - | - | -
HDCAtex: Hexadecanoate (n-C16:0) diffusion extracellular to periplasm | Hexadecanoate (n-C16:0) [extracellular space] ⇌ Hexadecanoate (n-C16:0) [periplasm] | several | - | - | -
HDCAt2pp: Hexadecanoate transport via proton symport, periplasmatic | H+ [periplasm] + Hexadecanoate (n-C16:0) [periplasm] → H+ [cytosol] + Hexadecanoate (n-C16:0) [cytosol] | several | - | - | -
HG2abcpp: Mercury (Hg+2) ABC transporter, periplasmatic | ATP [cytosol] + H2O [cytosol] + Hg2+ [cytosol] → ADP [cytosol] + H+ [cytosol] + Hg2+ [periplasm] + phosphate [cytosol] | several | - | - | -
HG2tex: Hg2+ diffusion extracellular to periplasm | Hg2+ [extracellular space] ⇌ Hg2+ [periplasm] | several | - | - | -
HIS_Ltex: L-histidine diffusion extracellular to periplasm | L-histidine [extracellular space] ⇌ L-histidine [periplasm] | several | - | - | -
HISCAT1pp: Transport of L-Histidine by Y+ Transporter, periplasmatic | L-histidine [cytosol] ⇌ L-histidine [periplasm] | several | - | - | -
HISabcpp: L-histidine transport via ABC system, periplasmatic | ATP [cytosol] + H2O [cytosol] + L-histidine [periplasm] → ADP [cytosol] + H+ [cytosol] + L-histidine [cytosol] + phosphate [cytosol] | several | 3.6.3.21 | - | -
HXANtex: Hypoxanthine diffusion extracellular to periplasm | Hypoxanthine [extracellular space] ⇌ Hypoxanthine [periplasm] | several | - | - | -
HYXNtpp: Hypoxanthine Transport, periplasmatic | Hypoxanthine [periplasm] ⇌ Hypoxanthine [cytosol] | several | - | - | -
Htex: proton diffusion extracellular to periplasm | H+ [extracellular space] ⇌ H+ [periplasm] | several | - | - | -
ILE_Ltex: L-isoleucine diffusion extracellular to periplasm | L-isoleucine [extracellular space] ⇌ L-isoleucine [periplasm] | several | - | - | -
ILEabcpp: L-isoleucine transport via ABC system, periplasmatic | ATP [cytosol] + H2O [cytosol] + L-isoleucine [periplasm] → ADP [cytosol] + H+ [cytosol] + L-isoleucine [cytosol] + phosphate [cytosol] | several | - | - | -
ILEt2rpp: L-isoleucine reversible transport via proton symport, periplasmatic | H+ [periplasm] + L-isoleucine [periplasm] ⇌ H+ [cytosol] + L-isoleucine [cytosol] | several | - | - | -
ILEt4pp: Transport of L-Isoleucine  via Sodium Symport, periplasmatic | L-isoleucine [periplasm] + Sodium [periplasm] → L-isoleucine [cytosol] + Sodium [cytosol] | several | - | - | -
KESTOPTtex: Kestopentaose (4 fru, 1 glc inulin-type fructo-oligosaccharide) diffusion extracellular to periplasm | Kestopentaose (4 fru, 1 glc inulin-type fructo-oligosaccharide) [extracellular space] ⇌ Kestopentaose (4 fru, 1 glc inulin-type fructo-oligosaccharide) [periplasm] | several | - | - | -
KESTOTTRtex: Kestotetraose (3 fru, 1 glc inulin-type fructo-oligosaccharide) diffusion extracellular to periplasm | Kestotetraose (3 fru, 1 glc inulin-type fructo-oligosaccharide) [extracellular space] ⇌ Kestotetraose (3 fru, 1 glc inulin-type fructo-oligosaccharide) [periplasm] | several | - | - | -
KESTOtex: Kestose (2 fru, 1 glc inulin-type fructo-oligosaccharide) diffusion extracellular to periplasm | Kestose (2 fru, 1 glc inulin-type fructo-oligosaccharide) [extracellular space] ⇌ Kestose (2 fru, 1 glc inulin-type fructo-oligosaccharide) [periplasm] | several | - | - | -
LACTLtex: Lactulose diffusion extracellular to periplasm | Lactulose [extracellular space] ⇌ Lactulose [periplasm] | several | - | - | -
LAC_Dtex: D-lactate diffusion extracellular to periplasm | D-lactate [extracellular space] ⇌ D-lactate [periplasm] | several | - | - | -
D_LACt2pp: D-Lactate Transport via Proton Symport, periplasmatic | H+ [periplasm] + D-lactate [periplasm] ⇌ H+ [cytosol] + D-lactate [cytosol] | several | - | - | -
LEU_Ltex: L-leucine diffusion extracellular to periplasm | L-leucine [extracellular space] ⇌ L-leucine [periplasm] | several | - | - | -
LEUabcpp: L-leucine transport via ABC system, periplasmatic | ATP [cytosol] + H2O [cytosol] + L-leucine [periplasm] → ADP [cytosol] + H+ [cytosol] + L-leucine [cytosol] + phosphate [cytosol] | several | - | - | -
LEUt2rpp: L-leucine reversible transport via proton symport, periplasmatic | H+ [periplasm] + L-leucine [periplasm] ⇌ H+ [cytosol] + L-leucine [cytosol] | several | - | - | -
LEUt4pp: Transport of L-Leucine via Sodium Symport, periplasmatic | L-leucine [periplasm] + Sodium [periplasm] → L-leucine [cytosol] + Sodium [cytosol] | several | - | - | -
LYS_Ltex: L-lysine diffusion extracellular to periplasm | L-lysine [extracellular space] ⇌ L-lysine [periplasm] | several | - | - | -
LYSt3pp: L-lysine transport out via proton antiport (cytoplasm to extracellular), periplasmatic | H+ [periplasm] + L-lysine [cytosol] → H+ [cytosol] + L-lysine [periplasm] | several | - | - | -
M01989tex: Glycodeoxycholic Acid diffusion extracellular to periplasm | Glycodeoxycholic Acid [extracellular space] ⇌ Glycodeoxycholic Acid [periplasm] | several | - | - | -
MALTHXtex: Maltohexaose diffusion extracellular to periplasm | Maltohexaose [extracellular space] ⇌ Maltohexaose [periplasm] | several | - | - | -
MALTHXabcpp: maltohexaose transport via ABC system, periplasmatic | ATP [cytosol] + H2O [cytosol] + Maltohexaose [periplasm] → ADP [cytosol] + H+ [cytosol] + Maltohexaose [cytosol] + phosphate [cytosol] | several | - | - | -
MALTTRtex: maltotriose diffusion extracellular to periplasm | maltotriose [extracellular space] ⇌ maltotriose [periplasm] | several | - | - | -
MALTTRabcpp: Maltotriose transport via ABC system, periplasmatic | ATP [cytosol] + H2O [cytosol] + maltotriose [periplasm] → ADP [cytosol] + H+ [cytosol] + maltotriose [cytosol] + phosphate [cytosol] | several | 3.6.3 | - | -
MALTtex: Maltose diffusion extracellular to periplasm | Maltose [extracellular space] ⇌ Maltose [periplasm] | several | - | - | -
MALTabcpp: maltose transport via ABC system, periplasmatic | ATP [cytosol] + H2O [cytosol] + Maltose [periplasm] → ADP [cytosol] + H+ [cytosol] + Maltose [cytosol] + phosphate [cytosol] | several | 3.6.3.19 | - | -
MALTptspp: maltose transport via PEP:Pyr PTS, periplasmatic | Maltose [periplasm] + Phosphoenolpyruvate [cytosol] → Maltose 6-phosphate [cytosol] + Pyruvate [cytosol] | several | - | - | -
MAL_Ltex: (S)-malate(2-) diffusion extracellular to periplasm | L-malate [extracellular space] ⇌ L-malate [periplasm] | several | - | - | -
MALt2_2pp: Malate transport via proton symport (2 H), periplasmatic | 2 H+ [periplasm] + L-malate [periplasm] → 2 H+ [cytosol] + L-malate [cytosol] | several | - | - | -
MANtex: D-Mannose diffusion extracellular to periplasm | D-Mannose [extracellular space] ⇌ D-Mannose [periplasm] | several | - | - | -
MANabcpp: mannose transport via ABC transporter, periplasmatic | ATP [cytosol] + H2O [cytosol] + D-Mannose [periplasm] → ADP [cytosol] + H+ [cytosol] + D-Mannose [cytosol] + phosphate [cytosol] | several | - | - | -
MANptspp: D-mannose transport via PEP:Pyr PTS, periplasmatic | D-Mannose [periplasm] + Phosphoenolpyruvate [cytosol] → D-Mannose 6-phosphate [cytosol] + Pyruvate [cytosol] | several | - | - | -
MEOHtex: methanol diffusion extracellular to periplasm | methanol [extracellular space] ⇌ methanol [periplasm] | several | - | - | -
MEOHt2pp: Methanol Diffusion, periplasmatic | methanol [periplasm] ⇌ methanol [cytosol] | several | - | - | -
METALAtex: L-methionyl-L-alanine diffusion extracellular to periplasm | L-methionyl-L-alanine [extracellular space] ⇌ L-methionyl-L-alanine [periplasm] | several | - | - | -
METALAabcpp: L-methionyl-L-alanine transport via ABC system, periplasmatic | ATP [cytosol] + H2O [cytosol] + L-methionyl-L-alanine [periplasm] → ADP [cytosol] + H+ [cytosol] + L-methionyl-L-alanine [cytosol] + phosphate [cytosol] | several | - | - | -
METSOX_R_Ltex: L-methionine-R-sulfoxide diffusion extracellular to periplasm | L-methionine-R-sulfoxide [extracellular space] ⇌ L-methionine-R-sulfoxide [periplasm] | several | - | - | -
METSOX2abcpp: L-methionine R-oxide transport via ABC system, periplasmatic | ATP [cytosol] + H2O [cytosol] + L-methionine-R-sulfoxide [periplasm] → ADP [cytosol] + H+ [cytosol] + L-methionine-R-sulfoxide [cytosol] + phosphate [cytosol] | several | - | - | -
METSOX_S_Ltex: L-Methionine Sulfoxide diffusion extracellular to periplasm | L-Methionine Sulfoxide [extracellular space] ⇌ L-Methionine Sulfoxide [periplasm] | several | - | - | -
METSOX1abcpp: L-methionine S-oxide transport via ABC system, periplasmatic | ATP [cytosol] + H2O [cytosol] + L-Methionine Sulfoxide [periplasm] → ADP [cytosol] + H+ [cytosol] + L-Methionine Sulfoxide [cytosol] + phosphate [cytosol] | several | - | - | -
MET_Dtex: D-Methionine diffusion extracellular to periplasm | D-Methionine [extracellular space] ⇌ D-Methionine [periplasm] | several | - | - | -
METDabcpp: D-methionine transport via ABC system, periplasmatic | ATP [cytosol] + H2O [cytosol] + D-Methionine [periplasm] → ADP [cytosol] + H+ [cytosol] + D-Methionine [cytosol] + phosphate [cytosol] | several | - | - | -
MET_Ltex: L-methionine diffusion extracellular to periplasm | L-methionine [extracellular space] ⇌ L-methionine [periplasm] | several | - | - | -
METabcpp: L-methionine transport via ABC system, periplasmatic | ATP [cytosol] + H2O [cytosol] + L-methionine [periplasm] → ADP [cytosol] + H+ [cytosol] + L-methionine [cytosol] + phosphate [cytosol] | several | - | - | -
MG2tex: magnesium diffusion extracellular to periplasm | magnesium [extracellular space] ⇌ magnesium [periplasm] | several | - | - | -
MG2abcpp: magnesium transport via ABC system, periplasmatic | ATP [cytosol] + H2O [cytosol] + magnesium [periplasm] → ADP [cytosol] + H+ [cytosol] + magnesium [cytosol] + phosphate [cytosol] | several | - | - | -
MGt5pp: magnesium transport in/out via permease (no H+), periplasmatic | magnesium [cytosol] ⇌ magnesium [periplasm] | several | - | - | -
MK8tpp: Menaquinone Secretion/ Uptake (Menaquinone 8), periplasmatic | Menaquinone 8 [cytosol] ⇌ Menaquinone 8 [periplasm] | several | - | - | -
MQN8tex: Menaquinone 8 diffusion extracellular to periplasm | Menaquinone 8 [extracellular space] ⇌ Menaquinone 8 [periplasm] | several | - | - | -
MN2tex: Mn2+ diffusion extracellular to periplasm | Mn2+ [extracellular space] ⇌ Mn2+ [periplasm] | several | - | - | -
MNabcpp: manganese transport via ABC system, periplasmatic | ATP [cytosol] + H2O [cytosol] + Mn2+ [periplasm] → ADP [cytosol] + H+ [cytosol] + Mn2+ [cytosol] + phosphate [cytosol] | several | - | - | -
MNt2pp: manganese transport in via proton symport, periplasmatic | H+ [periplasm] + Mn2+ [periplasm] → H+ [cytosol] + Mn2+ [cytosol] | several | - | - | -
MNLtex: D-Mannitol diffusion extracellular to periplasm | D-Mannitol [extracellular space] ⇌ D-Mannitol [periplasm] | several | - | - | -
MNLptspp: mannitol transport via PEP:Pyr PTS, periplasmatic | D-Mannitol [periplasm] + Phosphoenolpyruvate [cytosol] → D-Mannitol 1-phosphate [cytosol] + Pyruvate [cytosol] | several | - | - | -
NA1tex: Sodium diffusion extracellular to periplasm | Sodium [extracellular space] ⇌ Sodium [periplasm] | several | - | - | -
NAt3_1pp: Sodium Proton Antiporter (H:Na Is 1:1), periplasmatic | H+ [periplasm] + Sodium [cytosol] ⇌ H+ [cytosol] + Sodium [periplasm] | several | - | - | -
NH4tbpp: Transport of Ammonium ion, periplasmatic | Ammonium [periplasm] ⇌ Ammonium [cytosol] | several | - | - | -
NH4tex: Ammonium diffusion extracellular to periplasm | Ammonium [extracellular space] ⇌ Ammonium [periplasm] | several | - | - | -
NI2tex: nickel diffusion extracellular to periplasm | nickel [extracellular space] ⇌ nickel [periplasm] | several | - | - | -
NIabcpp: nickel transport via ABC system, periplasmatic | ATP [cytosol] + H2O [cytosol] + nickel [periplasm] → ADP [cytosol] + H+ [cytosol] + nickel [cytosol] + phosphate [cytosol] | several | - | - | -
NMNtex: NMN diffusion extracellular to periplasm | NMN [extracellular space] ⇌ NMN [periplasm] | several | - | - | -
NMNPpp: NMN permease, periplasmatic | NMN [periplasm] → NMN [cytosol] | several | - | - | -
NO2tex: Nitrite diffusion extracellular to periplasm | Nitrite [extracellular space] ⇌ Nitrite [periplasm] | several | - | - | -
NO2t2pp: nitrite transport in via proton symport, irreversible, periplasmatic | H+ [periplasm] + Nitrite [periplasm] → H+ [cytosol] + Nitrite [cytosol] | several | - | - | -
NO3tex: Nitrate diffusion extracellular to periplasm | Nitrate [extracellular space] ⇌ Nitrate [periplasm] | several | - | - | -
NO3t2pp: nitrate transport in via proton symport, periplasmatic | H+ [periplasm] + Nitrate [periplasm] → H+ [cytosol] + Nitrate [cytosol] | several | - | - | -
O2t5ipp: O2 transport in via diffusion, periplasmatic | O2 [periplasm] → O2 [cytosol] | several | - | - | -
O2tex: O2 diffusion extracellular to periplasm | O2 [extracellular space] ⇌ O2 [periplasm] | several | - | - | -
OCDCAtex: octadecanoate (n-C18:0) diffusion extracellular to periplasm | octadecanoate (n-C18:0) [extracellular space] ⇌ octadecanoate (n-C18:0) [periplasm] | several | - | - | -
OCDCAt2pp: Octadecanoate transport via proton symport, periplasmatic | H+ [periplasm] + octadecanoate (n-C18:0) [periplasm] → H+ [cytosol] + octadecanoate (n-C18:0) [cytosol] | several | - | - | -
OXAtepp: Oxalate secretion by diffusion, periplasmatic | oxalate(2-) [cytosol] → oxalate(2-) [periplasm] | several | - | - | -
OXAtex: oxalate(2-) diffusion extracellular to periplasm | oxalate(2-) [extracellular space] ⇌ oxalate(2-) [periplasm] | several | - | - | -
PBtex: Lead diffusion extracellular to periplasm | Lead [extracellular space] ⇌ Lead [periplasm] | several | - | - | -
PBtpp: Lead (Pb+2) ABC transporter, periplasmatic | ATP [cytosol] + H2O [cytosol] + Lead [cytosol] → ADP [cytosol] + H+ [cytosol] + Lead [periplasm] + phosphate [cytosol] | several | - | - | -
PCRESOLtex: p-Cresol diffusion extracellular to periplasm | p-Cresol [extracellular space] ⇌ p-Cresol [periplasm] | several | - | - | -
PCRESOLt2rpp: p-cresol transport via proton symport, periplasmatic | H+ [periplasm] + p-Cresol [periplasm] ⇌ H+ [cytosol] + p-Cresol [cytosol] | several | - | - | -
PHEMEtex: Protoheme diffusion extracellular to periplasm | Protoheme [extracellular space] ⇌ Protoheme [periplasm] | several | - | - | -
HEMEtipp: Heme transport via ABC system, periplasmatic | ATP [cytosol] + H2O [cytosol] + Protoheme [periplasm] → ADP [cytosol] + H+ [cytosol] + Protoheme [cytosol] + phosphate [cytosol] | several | - | - | -
PHE_Ltex: L-phenylalanine diffusion extracellular to periplasm | L-phenylalanine [extracellular space] ⇌ L-phenylalanine [periplasm] | several | - | - | -
PHEt2pp: L-phenylalanine transport via proton symport, periplasmatic | H+ [periplasm] + L-phenylalanine [periplasm] → H+ [cytosol] + L-phenylalanine [cytosol] | several | - | - | -
PHEtecpp: Transport of L-Phenylalanine  via Diffusion, periplasmatic | L-phenylalanine [periplasm] ⇌ L-phenylalanine [cytosol] | several | - | - | -
PIMEtex: Pimelate diffusion extracellular to periplasm | Pimelate [extracellular space] ⇌ Pimelate [periplasm] | several | - | - | -
PIMEtrpp: pimelate transport via diffusion, reversible, periplasmatic | Pimelate [periplasm] ⇌ Pimelate [cytosol] | several | - | - | -
PIabcpp: phosphate transport via ABC system, periplasmatic | ATP [cytosol] + H2O [cytosol] + phosphate [periplasm] → ADP [cytosol] + H+ [cytosol] + 2 phosphate [cytosol] | several | - | - | -
PIt6bipp: PIt6b irreversible, periplasmatic | H+ [periplasm] + phosphate [periplasm] → H+ [cytosol] + phosphate [cytosol] | several | - | - | -
PIt7irpp: PIt7ir, periplasmatic | 3 Sodium [periplasm] + phosphate [periplasm] → 3 Sodium [cytosol] + phosphate [cytosol] | several | - | - | -
PItex: hydrogenphosphate diffusion extracellular to periplasm | phosphate [extracellular space] ⇌ phosphate [periplasm] | several | - | - | -
PNTO_Rtex: (R)-Pantothenate diffusion extracellular to periplasm | (R)-Pantothenate [extracellular space] ⇌ (R)-Pantothenate [periplasm] | several | - | - | -
PNTOt4pp: Pantothenate sodium symporter, periplasmatic | Sodium [periplasm] + (R)-Pantothenate [periplasm] → Sodium [cytosol] + (R)-Pantothenate [cytosol] | several | - | - | -
PPItepp: Diphosphate exporter, periplasmatic | Diphosphate [cytosol] → Diphosphate [periplasm] | several | - | - | -
PPItex: Diphosphate diffusion extracellular to periplasm | Diphosphate [extracellular space] ⇌ Diphosphate [periplasm] | several | - | - | -
PPPNtex: Phenylpropanoate diffusion extracellular to periplasm | Phenylpropanoate [extracellular space] ⇌ Phenylpropanoate [periplasm] | several | - | - | -
PPPNt2rpp: 3-phenylpropionate transport via proton symport, reversible, periplasmatic | H+ [periplasm] + Phenylpropanoate [periplasm] ⇌ H+ [cytosol] + Phenylpropanoate [cytosol] | several | - | - | -
PRO_Ltex: L-proline diffusion extracellular to periplasm | L-proline [extracellular space] ⇌ L-proline [periplasm] | several | - | - | -
PROPAT4tepp: Transport of Proline via Pat4, periplasmatic | L-proline [periplasm] ⇌ L-proline [cytosol] | several | - | - | -
PROabcpp: L-proline transport via ABC system, periplasmatic | ATP [cytosol] + H2O [cytosol] + L-proline [periplasm] → ADP [cytosol] + H+ [cytosol] + phosphate [cytosol] + L-proline [cytosol] | several | - | - | -
PROt2pp: L proline transport in via proton symport, periplasmatic | H+ [periplasm] + L-proline [periplasm] → H+ [cytosol] + L-proline [cytosol] | several | - | - | -
PROt4pp: Na+/Proline-L Symporter, periplasmatic | Sodium [periplasm] + L-proline [periplasm] → Sodium [cytosol] + L-proline [cytosol] | several | - | - | -
PTRCtex: Putrescine diffusion extracellular to periplasm | Putrescine [extracellular space] ⇌ Putrescine [periplasm] | several | - | - | -
PTRCabcpp: Putrescine-ABC transport, periplasmatic | ATP [cytosol] + H2O [cytosol] + Putrescine [periplasm] → ADP [cytosol] + H+ [cytosol] + phosphate [cytosol] + Putrescine [cytosol] | several | 3.6.3.31 | - | -
PTRCt2pp: putrescine transport in via proton symport, periplasmatic | H+ [periplasm] + Putrescine [periplasm] → H+ [cytosol] + Putrescine [cytosol] | several | - | - | -
R406tex: R406 diffusion extracellular to periplasm | R406 [extracellular space] ⇌ R406 [periplasm] | several | - | - | -
R788tex: R788 (Fostamatinib) diffusion extracellular to periplasm | R788 (Fostamatinib) [extracellular space] ⇌ R788 (Fostamatinib) [periplasm] | several | - | - | -
RIB_Dtex: D-ribose diffusion extracellular to periplasm | D-ribose [extracellular space] ⇌ D-ribose [periplasm] | several | - | - | -
RIBabcpp: D-ribose transport via ABC system, periplasmatic | ATP [cytosol] + H2O [cytosol] + D-ribose [periplasm] → ADP [cytosol] + H+ [cytosol] + phosphate [cytosol] + D-ribose [cytosol] | several | 3.6.3.17 | - | -
RIBABCtepp: D-ribose transport out via ABC system, periplasmatic | ATP [cytosol] + H2O [cytosol] + D-ribose [cytosol] → ADP [cytosol] + H+ [cytosol] + phosphate [cytosol] + D-ribose [periplasm] | several | - | - | -
SALCNtex: Salicin diffusion extracellular to periplasm | Salicin [extracellular space] ⇌ Salicin [periplasm] | several | - | - | -
SALCptspp: salicin transport via PEP:Pyr PTS, periplasmatic | Phosphoenolpyruvate [cytosol] + Salicin [periplasm] → Pyruvate [cytosol] + Salicin 6-phosphate [cytosol] | several | - | - | -
SBT_Dtex: D-glucitol diffusion extracellular to periplasm | D-glucitol [extracellular space] ⇌ D-glucitol [periplasm] | several | - | - | -
SBTptspp: D sorbitol transport via PEPPyr PTS, periplasmatic | Phosphoenolpyruvate [cytosol] + D-glucitol [periplasm] → Pyruvate [cytosol] + D-Sorbitol 6-phosphate [cytosol] | several | - | - | -
SER_Dtex: D-serine diffusion extracellular to periplasm | D-serine [extracellular space] ⇌ D-serine [periplasm] | several | - | - | -
DSERt2rpp: d_Serine transport via proton symport, periplasmatic | H+ [periplasm] + D-serine [periplasm] ⇌ H+ [cytosol] + D-serine [cytosol] | several | - | - | -
SER_Ltex: L-serine diffusion extracellular to periplasm | L-serine [extracellular space] ⇌ L-serine [periplasm] | several | - | - | -
r2471pp: Major Facilitator (Mfs) Tcdb:2.A.18.8.1, periplasmatic | H+ [periplasm] + L-serine [periplasm] → H+ [cytosol] + L-serine [cytosol] | several | - | - | -
r2526pp: Major Facilitator (Mfs) Tcdb:2.A.1.44.1, periplasmatic | L-serine [periplasm] ⇌ L-serine [cytosol] | several | - | - | -
SHEMEtex: Siroheme diffusion extracellular to periplasm | Siroheme [extracellular space] ⇌ Siroheme [periplasm] | several | - | - | -
SHEMEabcpp: Siroheme transport via ABC system, periplasmatic | ATP [cytosol] + H2O [cytosol] + Siroheme [periplasm] → ADP [cytosol] + H+ [cytosol] + phosphate [cytosol] + Siroheme [cytosol] | several | - | - | -
SO4tex: sulfate diffusion extracellular to periplasm | sulfate [extracellular space] ⇌ sulfate [periplasm] | several | - | - | -
SO4t2pp: sulfate transport in via proton symport, periplasmatic | H+ [periplasm] + sulfate [periplasm] ⇌ H+ [cytosol] + sulfate [cytosol] | several | - | - | -
SULabcpp: sulfate transport via ABC system, periplasmatic | ATP [cytosol] + H2O [cytosol] + sulfate [periplasm] → ADP [cytosol] + H+ [cytosol] + phosphate [cytosol] + sulfate [cytosol] | several | 3.6.3.25 | - | -
SPMDtex: Spermidine diffusion extracellular to periplasm | Spermidine [extracellular space] ⇌ Spermidine [periplasm] | several | - | - | -
SPMDabcpp: spermidine transport via ABC system, periplasmatic | ATP [cytosol] + H2O [cytosol] + Spermidine [periplasm] → ADP [cytosol] + H+ [cytosol] + phosphate [cytosol] + Spermidine [cytosol] | several | 3.6.3.31 | - | -
SUCRtex: Sucrose diffusion extracellular to periplasm | Sucrose [extracellular space] ⇌ Sucrose [periplasm] | several | - | - | -
SUCptspp: sucrose transport via PEP:Pyr PTS, periplasmatic | Phosphoenolpyruvate [cytosol] + Sucrose [periplasm] → Pyruvate [cytosol] + Sucrose 6-phosphate [cytosol] | several | - | - | -
TAURtex: Taurine diffusion extracellular to periplasm | Taurine [extracellular space] ⇌ Taurine [periplasm] | several | - | - | -
TAURabcpp: taurine transport via ABC system, periplasmatic | ATP [cytosol] + H2O [cytosol] + Taurine [periplasm] → ADP [cytosol] + H+ [cytosol] + phosphate [cytosol] + Taurine [cytosol] | several | 3.6.3.36 | - | -
TCHOLAtex: Taurocholate diffusion extracellular to periplasm | taurocholate [extracellular space] ⇌ taurocholate [periplasm] | several | - | - | -
TDCHOLAtex: taurochenodeoxycholate diffusion extracellular to periplasm | taurochenodeoxycholate [extracellular space] ⇌ taurochenodeoxycholate [periplasm] | several | - | - | -
TDECHOLAtex: Taurodeoxycholic acid diffusion extracellular to periplasm | Taurodeoxycholic acid [extracellular space] ⇌ Taurodeoxycholic acid [periplasm] | several | - | - | -
THMtex: Thiamin diffusion extracellular to periplasm | Thiamin [extracellular space] ⇌ Thiamin [periplasm] | several | - | - | -
THMabcpp: thiamine transport via ABC system, periplasmatic | ATP [cytosol] + H2O [cytosol] + Thiamin [periplasm] → ADP [cytosol] + H+ [cytosol] + phosphate [cytosol] + Thiamin [cytosol] | several | - | - | -
THR_Ltex: L-threonine diffusion extracellular to periplasm | L-threonine [extracellular space] ⇌ L-threonine [periplasm] | several | - | - | -
THRt2rpp: L-threonine reversible transport via proton symport, periplasmatic | H+ [periplasm] + L-threonine [periplasm] ⇌ H+ [cytosol] + L-threonine [cytosol] | several | - | - | -
TMAOtex: Trimethylamine N-oxide diffusion extracellular to periplasm | Trimethylamine N-oxide [extracellular space] ⇌ Trimethylamine N-oxide [periplasm] | several | - | - | -
TMAtex: trimethylamine diffusion extracellular to periplasm | trimethylamine [extracellular space] ⇌ trimethylamine [periplasm] | several | - | - | -
TREtex: Trehalose diffusion extracellular to periplasm | Trehalose [extracellular space] ⇌ Trehalose [periplasm] | several | - | - | -
TREptspp: trehalose transport via PEP:Pyr PTS, periplasmatic | Phosphoenolpyruvate [cytosol] + Trehalose [periplasm] → Pyruvate [cytosol] + alpha,alpha-Trehalose 6-phosphate [cytosol] | several | 2.7.1.69 | - | -
TRP_Ltex: L-tryptophan diffusion extracellular to periplasm | L-tryptophan [extracellular space] ⇌ L-tryptophan [periplasm] | several | - | - | -
TRPt2rpp: L-tryptophan reversible transport via proton symport, periplasmatic | H+ [periplasm] + L-tryptophan [periplasm] ⇌ H+ [cytosol] + L-tryptophan [cytosol] | several | - | - | -
TSULtex: thiosulfate(2-) diffusion extracellular to periplasm | thiosulfate(2-) [extracellular space] ⇌ thiosulfate(2-) [periplasm] | several | - | - | -
TSULabcpp: thiosulfate transport via ABC system, periplasmatic | ATP [cytosol] + H2O [cytosol] + thiosulfate(2-) [periplasm] → ADP [cytosol] + H+ [cytosol] + phosphate [cytosol] + thiosulfate(2-) [cytosol] | several | 3.6.3.25 | - | -
TTDCAtex: tetradecanoate (n-C14:0) diffusion extracellular to periplasm | tetradecanoate (n-C14:0) [extracellular space] ⇌ tetradecanoate (n-C14:0) [periplasm] | several | - | - | -
TTDCAt2pp: Tetradecanoate transport via proton symport, periplasmatic | H+ [periplasm] + tetradecanoate (n-C14:0) [periplasm] → H+ [cytosol] + tetradecanoate (n-C14:0) [cytosol] | several | - | - | -
TYR_Ltex: L-tyrosine diffusion extracellular to periplasm | L-tyrosine [extracellular space] ⇌ L-tyrosine [periplasm] | several | - | - | -
TYRt2rpp: L-tyrosine reversible transport via proton symport, periplasmatic | H+ [periplasm] + L-tyrosine [periplasm] ⇌ H+ [cytosol] + L-tyrosine [cytosol] | several | - | - | -
URAtex: uracil diffusion extracellular to periplasm | uracil [extracellular space] ⇌ uracil [periplasm] | several | - | - | -
URAt2pp: uracil transport in via proton symport, periplasmatic | H+ [periplasm] + uracil [periplasm] → H+ [cytosol] + uracil [cytosol] | several | - | - | -
UREAtex: Urea diffusion extracellular to periplasm | Urea [extracellular space] ⇌ Urea [periplasm] | several | - | - | -
UREAtpp: Urea Transport via Facilitate Diffusion, periplasmatic | Urea [periplasm] ⇌ Urea [cytosol] | several | - | - | -
VAL_Ltex: L-valine diffusion extracellular to periplasm | L-valine [extracellular space] ⇌ L-valine [periplasm] | several | - | - | -
VALabcpp: L-valine transport via ABC system, periplasmatic | ATP [cytosol] + H2O [cytosol] + L-valine [periplasm] → ADP [cytosol] + H+ [cytosol] + phosphate [cytosol] + L-valine [cytosol] | several | - | - | -
VALt2rpp: L-valine reversible transport via proton symport, periplasmatic | H+ [periplasm] + L-valine [periplasm] ⇌ H+ [cytosol] + L-valine [cytosol] | several | - | - | -
VALt4pp: L-Valine Transport in via Sodium Symport, periplasmatic | Sodium [periplasm] + L-valine [periplasm] → Sodium [cytosol] + L-valine [cytosol] | several | - | - | -
XANtex: Xanthine diffusion extracellular to periplasm | Xanthine [extracellular space] ⇌ Xanthine [periplasm] | several | - | - | -
XANt2pp: xanthine transport in via proton symport, periplasmatic | H+ [periplasm] + Xanthine [periplasm] → H+ [cytosol] + Xanthine [cytosol] | several | - | - | -
XYL_Dtex: aldehydo-D-xylose diffusion extracellular to periplasm | aldehydo-D-xylose [extracellular space] ⇌ aldehydo-D-xylose [periplasm] | several | - | - | -
XYLabcpp: D-xylose transport via ABC system, periplasmatic | ATP [cytosol] + H2O [cytosol] + aldehydo-D-xylose [periplasm] → ADP [cytosol] + H+ [cytosol] + phosphate [cytosol] + aldehydo-D-xylose [cytosol] | several | - | - | -
XYLtpp: D-Xylose Reversible Transport, periplasmatic | aldehydo-D-xylose [periplasm] ⇌ aldehydo-D-xylose [cytosol] | several | - | - | -